Histidine metabolism in Lactiplantibacillus plantarum
Subsystem of Lactobacillus plantarum strain T10 (Tjmoutinho/Lactobacillus), a genome-scale metabolic model of Lactiplantibacillus plantarum. It holds 15 reactions and 16 genes.
The model file names no subsystems; reactions are grouped by the subsystem or pathway that their identifiers have in BiGG, VMH, KEGG or MetaCyc, so a group may be only a fragment of its pathway.

- 2-Oxoglutarate + L-histidinol-phosphate <-> L-Glutamate + imidazole acetol-phosphate in the cytosol. 5-Amino-2-oxopentanoate:2-oxoglutarate aminotransferase (EC 2.6.1.9), encoded by 1590_._327_._peg_._769.
- L-Glutamate + Formamide -> H2O + N-Formimino-L-glutamate in the cytosol. N-Formimino-L-glutamate formiminohydrolase (EC 3.5.3.8), encoded by 1590_._327_._peg_._1877.
- L-Glutamate + 5-Formiminotetrahydrofolate <-> Tetrahydrofolate + N-Formimino-L-glutamate in the cytosol. 5-Formiminotetrahydrofolate:L-glutamate N-formiminotransferase (EC 2.1.2.5), encoded by 1590_._327_._peg_._276.
- ATP + PRPP -> PPi + H+ + Phosphoribosyl-ATP in the cytosol. 1-(5-phospho-D-ribosyl)-ATP:diphosphate phospho-alpha-D-ribosyl-transferase (EC 2.4.2.17), encoded by 1590_._327_._peg_._778.
- H2O + Phosphoribosyl-ATP -> PPi + 2 H+ + Phosphoribosyl-AMP in the cytosol. Phosphoribosyl-ATP pyrophosphohydrolase (EC 3.6.1.31), encoded by 1590_._327_._peg_._770 and 1590_._327_._peg_._771.
- H2O + Phosphoribosyl-AMP <-> phosphoribosylformiminoaicar-phosphate in the cytosol. 1-(5-phospho-D-ribosyl)-AMP 1,6-hydrolase (EC 3.5.4.19), encoded by 1590_._327_._peg_._770 and 1590_._327_._peg_._771.
- H+ + phosphoribosylformiminoaicar-phosphate <-> phosphoribulosylformimino-AICAR-phosphate in the cytosol. N-(5'-Phospho-D-ribosylformimino)-5-amino-1- (5''-phospho-D-ribosyl)-4-imidazolecarboxamide ketol-isomerase (EC 5.3.1.16), encoded by 1590_._327_._peg_._773.
- L-Glutamine + phosphoribulosylformimino-AICAR-phosphate -> L-Glutamate + 2 H+ + D-erythro-imidazol-glycerol-phosphate + AICAR in the cytosol. Imidazole-glycerol-3-phosphate synthase (EC 2.4.2.-, 4.1.3.-, 4.3.2.10), encoded by 1590_._327_._peg_._772.
- D-erythro-imidazol-glycerol-phosphate -> H2O + imidazole acetol-phosphate in the cytosol. D-erythro-1-(Imidazol-4-yl)glycerol 3-phosphate hydro-lyase (EC 4.2.1.19), encoded by 1590_._327_._peg_._775 or 1590_._327_._peg_._1066.
- H2O + L-histidinol-phosphate -> Phosphate + L-Histidinol in the cytosol. L-Histidinol-phosphate phosphohydrolase (EC 3.1.3.15), encoded by 1590_._327_._peg_._779.
- NAD + L-Histidinol <-> NADH + H+ + L-Histidinal in the cytosol. L-Histidinol:NAD+ oxidoreductase (EC 1.1.1.23), encoded by 1590_._327_._peg_._776 or 1590_._327_._peg_._776.
- H2O + NAD + L-Histidinal -> NADH + 2 H+ + L-Histidine in the cytosol. L-Histidinal:NAD+ oxidoreductase (EC 1.1.1.23), encoded by 1590_._327_._peg_._776 or 1590_._327_._peg_._776.
- H2O + Anserine <-> beta-Alanine + 1-Methylhistidine in the cytosol. beta-Alanyl-N(pai)-methyl-L-histidine hydrolase (EC 3.4.13.20, 3.4.13.5), encoded by 1590_._327_._peg_._2508 or 1590_._327_._peg_._3525.
- H2O + N-Formyl-L-aspartate <-> L-Aspartate + Formate in the cytosol. N-Formyl-L-aspartate amidohydrolase (EC 3.5.1.15, 3.5.1.8), encoded by 1590_._327_._peg_._820.
- H2O + NAD + Imidazole acetaldehyde -> NADH + 2 H+ + 4-Imidazoleacetate in the cytosol. Imidazole acetaldehyde:NAD+ oxidoreductase (EC 1.2.1.3), encoded by 1590_._327_._peg_._2381.

Genes: 1590_._327_._peg_._769, 1590_._327_._peg_._778, 1590_._327_._peg_._779, 1590_._327_._peg_._776, 1590_._327_._peg_._770, 1590_._327_._peg_._771, 1590_._327_._peg_._2508, 1590_._327_._peg_._3525, 1590_._327_._peg_._773, 1590_._327_._peg_._820, 1590_._327_._peg_._772, 1590_._327_._peg_._2381, 1590_._327_._peg_._1877, 1590_._327_._peg_._775, 1590_._327_._peg_._1066, 1590_._327_._peg_._276